KBase model GCF_000092985.1: Folate biosynthesis
Organism: Nocardiopsis dassonvillei subsp. dassonvillei DSM 43111
13 reactions and 11 genes.
The model file names no subsystems; reactions are grouped by the subsystem or pathway that their identifiers have in BiGG, VMH, KEGG or MetaCyc, so a group may be only a fragment of its pathway.

- L-Glutamine + Chorismate <-> L-Glutamate + ADC in the cytosol. chorismate:L-glutamine aminotransferase (EC 2.6.1.85), encoded by (NDAS_RS08765 and NDAS_RS10445) or NDAS_RS07155 or (NDAS_RS08765 and NDAS_RS10445).
- ATP + L-Glutamate + Dihydropteroate -> ADP + Phosphate + H+ + Dihydrofolate in the cytosol. 7,8-dihydropteroate:L-glutamate ligase (ADP-forming) (EC 6.3.2.12, 6.3.2.17), encoded by NDAS_RS16790.
- ATP + L-Glutamate + Tetrahydrofolate -> ADP + Phosphate + H+ + THF-L-glutamate in the cytosol. Tetrahydrofolate:L-glutamate gamma-ligase (ADP-forming) (EC 6.3.2.17), encoded by NDAS_RS16790.
- ADC -> Pyruvate + H+ + ABEE in the cytosol. 4-amino-4-deoxychorismate pyruvate-lyase (EC 4.1.3.38), encoded by NDAS_RS16160 and NDAS_RS17645.
- ABEE + 2-Amino-4-hydroxy-6-hydroxymethyl-7-8-dihydropteridinediphosphate -> PPi + H+ + Dihydropteroate in the cytosol. 2-amino-4-hydroxy-6-hydroxymethyl-7,8-dihydropteridine-diphosphate:4-aminobenzoate 2-amino-4-hydroxydihydropteridine-6-methenyltransferase (EC 2.5.1.15), encoded by NDAS_RS24575.
- ABEE + 6-hydroxymethyl dihydropterin <-> H2O + Dihydropteroate in the cytosol. 2-amino-4-hydroxy-6-hydroxymethyl-7,8-dihydropteridine:4-aminobenzoate 2-amino-4-hydroxydihydropteridine-6-methenyltransferase (EC 2.5.1.15), encoded by NDAS_RS24575.
- H2O + GTP -> Formamidopyrimidine nucleoside triphosphate in the cytosol. GTP 8,9-hydrolase (EC 3.5.4.16), encoded by NDAS_RS24570 and NDAS_RS11965.
- H2O + Formamidopyrimidine nucleoside triphosphate <-> Formate + H+ + 2,5-Diaminopyrimidine nucleoside triphosphate in the cytosol. formamidopyrimidine nucleoside triphosphate amidohydrolase (EC 3.5.4.16), encoded by NDAS_RS24570 and NDAS_RS11965.
- 2,5-Diaminopyrimidine nucleoside triphosphate <-> 2,5-Diamino-6-(5'-triphosphoryl-3',4'-trihydroxy-2'-oxopentyl)- amino-4-oxopyrimidine in the cytosol. 2,5-Diaminopyrimidine nucleoside triphosphate mutase (EC 3.5.4.16), encoded by NDAS_RS24570 and NDAS_RS11965.
- 2,5-Diamino-6-(5'-triphosphoryl-3',4'-trihydroxy-2'-oxopentyl)- amino-4-oxopyrimidine -> H2O + 7,8-Dihydroneopterin 3'-triphosphate in the cytosol. 2-Amino-4-hydroxy-6-(erythro-1,2,3-trihydroxypropyl) dihydropteridine triphosphate hydrolase (EC 3.5.4.16), encoded by NDAS_RS24570 and NDAS_RS11965.
- 3 H2O + 7,8-Dihydroneopterin 3'-triphosphate -> 3 Phosphate + 3 H+ + Dihydroneopterin in the cytosol. 2-Amino-4-hydroxy-6-(erythro-1,2,3-trihydroxypropyl) dihydropteridine triphosphate phosphohydrolase (alkaline optimum) (EC 3.1.3.1), encoded by NDAS_RS23510.
- Dihydroneopterin <-> Glycolaldehyde + 6-hydroxymethyl dihydropterin in the cytosol. 2-amino-4-hydroxy-6-(D-erythro-1,2,3-trihydroxypropyl)-7,8-dihydropteridine glycolaldehyde-lyase (EC 4.1.2.25), encoded by NDAS_RS24585.
- ATP + 6-hydroxymethyl dihydropterin <-> AMP + H+ + 2-Amino-4-hydroxy-6-hydroxymethyl-7-8-dihydropteridinediphosphate in the cytosol. ATP:2-amino-4-hydroxy-6-hydroxymethyl-7,8-dihydropteridine 6'-pyrophosphotransferase (EC 2.7.6.3), encoded by NDAS_RS24585.